# Biosynthesis of various plant secondary metabolites - Escherichia coli O55:H7 CB9615 (EPEC)
KEGG pathway eok00999
Organism: Escherichia coli O55:H7 CB9615 (EPEC) (Prokaryotes > Bacteria > Enterobacteria > Escherichia)
Derived from the reference map by orthology, which does not show that the pathway is active here.
Class: Metabolism > Biosynthesis of other secondary metabolites

Reactions:
L-Methionine => S-Adenosyl-L-methionine. Orthophosphate + Diphosphate + S-Adenosyl-L-methionine <=> ATP + L-Methionine + H2O (R00177, EC 2.5.1.6). Catalysed by S-adenosylmethionine synthetase: metK (G2583_3601).
cis-beta-D-Glucosyl-2-hydroxycinnamate => cis-2-Hydroxycinnamate. cis-beta-D-Glucosyl-2-hydroxycinnamate + H2O <=> cis-2-Hydroxycinnamate + D-Glucose (R04998, EC 3.2.1.21). Catalysed by beta-glucosidase: bglX (G2583_2669).
3-Dehydroshikimate => 3,5-Dehydroshikimate. 3-Dehydroshikimate + NADP+ <=> 3,5-Dehydroshikimate + NADPH + H+ (R12885, EC 1.1.1.25). Catalysed by shikimate dehydrogenase: aroE (G2583_4000).
